Cardiolipin Biosynthesis CL(20:3(11Z,14Z,17Z)/16:1(9Z)/16:1(9Z)/20:4(5Z,8Z,11Z,14Z)) (SMP0688567)

Organism: Rattus norvegicus
Category: Metabolite Pathway / Metabolic
Propagated by homology from SMP023

Summary:
Cardiolipin (CL) is an important component of the inner mitochondrial membrane where it constitutes about 20% of the total lipid composition. It is essential for the optimal function of numerous enzymes that are involved in mitochondrial energy metabolism (Wikipedia). Cardiolipin biosynthesis occurs mainly in the mitochondria, but there also exists an alternative synthesis route for CDP-diacylglycerol that takes place in the endoplasmic reticulum. This second route may supplement this pathway. All membrane-localized enzymes are coloured dark green in the image. First, dihydroxyacetone phosphate (or glycerone phosphate) from glycolysis is used by the cytosolic enzyme glycerol-3-phosphate dehydrogenase [NAD(+)] to synthesize sn-glycerol 3-phosphate. Second, the mitochondrial outer membrane enzyme glycerol-3-phosphate acyltransferase esterifies an acyl-group to the sn-1 position of sn-glycerol 3-phosphate to form 1-acyl-sn-glycerol 3-phosphate (lysophosphatidic acid or LPA). Third, the enzyme 1-acyl-sn-glycerol-3-phosphate acyltransferase converts LPA into phosphatidic acid (PA or 1,2-diacyl-sn-glycerol 3-phosphate) by esterifying an acyl-group to the sn-2 position of the glycerol backbone. PA is then transferred to the inner mitochondrial membrane to continue cardiolipin synthesis. Fourth, magnesium-dependent phosphatidate cytidylyltransferase catalyzes the conversion of PA into CDP-diacylglycerol. Fifth, CDP-diacylglycerol--glycerol-3-phosphate 3-phosphatidyltransferase synthesizes phosphatidylglycerophosphate (PGP). Sixth, phosphatidylglycerophosphatase and protein-tyrosine phosphatase dephosphorylates PGP to form phosphatidylglycerol (PG). Last, cardiolipin synthase catalyzes the synthesis of cardiolipin by transferring a phosphatidyl group from a second CDP-diacylglycerol to PG. It requires a divalent metal cation cofactor.

References:
PMID 15057822, PMID 22673903, PMID 15489334, PMID 15632090